AGORA2 Campylobacter jejuni subsp jejuni S3: Aminosugar metabolism
Organism: Campylobacter jejuni subsp jejuni S3
10 reactions and 13 genes.

1. N-Acetylneuraminate 9-Phosphate Pyruvate-Lyase (Pyruvate-Phosphorylating) (ACNAM9PL), EC 2.5.1.57
   N-acetyl-D-mannosamine 6-phosphate(2-) + H2O + Phosphoenolpyruvate -> N-Acetylneuraminate 9-phosphate + phosphate  (cytosol)
   Genes: WP_002852836.1
   MetaNetX MNXR95288

2. UDPglucosamine 4-epimerase (G4E)
   UDP-glucosamine <-> UDP-galactosamine  (cytosol)
   Genes: CJS3_RS05810 or CJS3_RS06980 or WP_002867214.1

3. Glutamine-Fructose-6-Phosphate Transaminase (GF6PTA), EC 2.6.1.16
   D-Fructose 6-phosphate + L-glutamine -> D-Glucosamine 6-phosphate + L-glutamate  (cytosol)
   Genes: 718271.4.1454.peg
   MetaNetX MNXR100107

4. UDP-N-Acetylglucosamine Diphosphorylase (UAGDP), EC 2.7.7.23
   N-Acetyl-D-glucosamine 1-phosphate + H+ + UTP -> Diphosphate + UDP-N-acetyl-alpha-D-glucosamine(2-)  (cytosol)
   Genes: 718271.4.862_5_4.peg
   MetaNetX MNXR105033

5. UDP-N-acetylglucosamine 2-epimerase (UAG2E), EC 5.1.3.14
   UDP-N-acetyl-alpha-D-glucosamine(2-) <-> UDP-N-acetyl-D-mannosamine  (cytosol)
   Genes: WP_002867656.1 or CJS3_RS07000
   MetaNetX MNXR55976

6. UDP-N-acetyl-D-glucosamine 2-epimerase (Hydrolysis) (UAG2EMA), EC 3.2.1.183, 5.1.3.14, 5.1.3.7
   H2O + UDP-N-acetyl-alpha-D-glucosamine(2-) <-> N-acetyl-D-mannosamine + H+ + UDP  (cytosol)
   Genes: CJS3_RS07000 or WP_002867656.1
   KEGG R00414; MetaNetX MNXR105025

7. N-acetylneuraminate synthase (ACNAMS), EC 2.5.1.56, 4.1.3.19
   N-acetyl-D-mannosamine + H2O + Phosphoenolpyruvate -> N-acetylneuraminate + phosphate  (cytosol)
   Genes: WP_002867655.1 or WP_002852836.1
   MetaNetX MNXR26433

8. UDP-N-Acetylglucosamine 4-Epimerase (UAG4E), EC 5.1.3.7
   UDP-N-acetyl-alpha-D-glucosamine(2-) <-> UDP-N-acetyl-D-galactosamine(2-)  (cytosol)
   Genes: CJS3_RS06980 or CJS3_RS05810 or WP_002867214.1
   MetaNetX MNXR55978

9. UDP-N-acetylglucosamine acyltransferase (UAGAAT), EC 2.3.1.129
   (R)-3-Hydroxytetradecanoyl-[acyl-carrier protein] + UDP-N-acetyl-alpha-D-glucosamine(2-) <-> acyl carrier protein + UDP-3-O-(3-hydroxytetradecanoyl)-N-acetylglucosamine  (cytosol)
   Genes: CJS3_RS01310 or WP_002859836.1
   MetaNetX MNXR38095

10. UDP-N-acetylglucosamine 1-carboxyvinyltransferase (EC 2.5.1.7) (UAGCVT_r)
   Phosphoenolpyruvate + UDP-N-acetyl-alpha-D-glucosamine(2-) <-> phosphate + UDP-N-acetyl-3-O-(1-carboxyvinyl)-D-glucosamine  (cytosol)
   Genes: WP_002867472.1 or CJS3_RS04460
   MetaNetX MNXR55980

Genes: WP_002852836.1, WP_002867655.1, CJS3_RS05810, CJS3_RS06980, WP_002867214.1, 718271.4.1454.peg, WP_002867656.1, CJS3_RS07000, CJS3_RS01310, WP_002859836.1, WP_002867472.1, CJS3_RS04460, 718271.4.862_5_4.peg